BiGGr 1045010_61: Methionine Metabolism
Organism: Escherichia coli O157 (genome 1045010.61)
14 reactions and 10 genes.
The model file names no subsystems; reactions are grouped by the subsystem or pathway that their identifiers have in BiGG, VMH, KEGG or MetaCyc, so a group may be only a fragment of its pathway.

1. homoserine O-succinyltransferase (HSST), EC 2.3.1.46
   L-homoserine + succinyl-CoA(5-) -> coenzyme A(4-) + O-succinyl-L-homoserinate(1-)  (cytosol)
   Genes: LCJNCHEO_01765

2. L-amino acid N-acyltransferase (METNA)
   acetyl-CoA(4-) + L-methionine <-> N-acetyl-L-methionine(1-) + coenzyme A(4-) + hydron  (cytosol)
   Genes: LCJNCHEO_04625

3. O-succinylhomoserine lyase (L-cysteine) (SHSL1), EC 2.5.1.48
   L-cysteine zwitterion + O-succinyl-L-homoserinate(1-) -> L-cystathionine + hydron + succinate(2-)  (cytosol)
   Genes: LCJNCHEO_01841

4. cystathionine b-lyase (CYSTL), EC 4.4.1.8
   L-cystathionine + water -> L-homocysteine zwitterion + ammonium + pyruvate  (cytosol)
   Genes: LCJNCHEO_02862 or LCJNCHEO_04464

5. homocysteine S-methyltransferase (HCYSMT), EC 2.1.1, 2.1.1.10
   (S)-S-adenosyl-L-methionine + L-homocysteine zwitterion -> S-adenosyl-L-homocysteine zwitterion + hydron + L-methionine  (cytosol)
   Genes: GAP

6. S-adenosylhomocysteine nucleosidase (AHCYSNS), EC 3.2.2.9
   S-adenosyl-L-homocysteine zwitterion + water -> adenine + S-(5-deoxy-D-ribos-5-yl)-L-homocysteine  (cytosol)
   Genes: LCJNCHEO_01218

7. S-ribosylhomocysteine cleavage enzyme (RHCCE), EC 4.4.1.21
   S-(5-deoxy-D-ribos-5-yl)-L-homocysteine -> (S)-4,5-dihydroxypentane-2,3-dione + L-homocysteine zwitterion  (cytosol)
   Genes: LCJNCHEO_03211

8. autoinducer-2 kinase (AI2K)
   ATP(4-) + (S)-4,5-dihydroxypentane-2,3-dione -> ADP(3-) + (2S)-2-hydroxy-3,4-diketopentyl phosphate(2-) + hydron  (cytosol)
   Genes: LCJNCHEO_04696

9. 4,5-dihydroxy-2,3-pentanedione cyclization (spontaneous) (DHPTDCs2)
   (S)-4,5-dihydroxypentane-2,3-dione -> (2R,4S)-2-methyl-2,4-dihydroxydihydrofuran-3-one  (cytosol)
   Genes: GAP

10. (2R,4S)-2-methyl-2,3,3,4-tetrahydroxytetrahydrofuran synthesis (spontaneous) (MTHTHFSs)
   water + (2R,4S)-2-methyl-2,4-dihydroxydihydrofuran-3-one -> (2R,4S)-2-methyltetrahydrofuran-2,3,3,4-tetrol  (cytosol)
   Genes: GAP

11. Homocysteine Methyltransferase (HCYSMT2), EC 2.1.1.10
   L-homocysteine zwitterion + S-methyl-L-methionine -> hydron + 2 L-methionine  (cytosol)
   Genes: GAP

12. methionine adenosyltransferase (METAT), EC 2.5.1.6
   ATP(4-) + water + L-methionine -> (S)-S-adenosyl-L-methionine + hydrogenphosphate + diphosphate(3-)  (cytosol)
   Genes: LCJNCHEO_02928

13. methionine oxidation (spontaneous) (METOX1s)
   hydrogen peroxide + L-methionine -> water + L-methionine (S)-S-oxide  (cytosol)
   Genes: GAP

14. methionine oxidation 2 (spontaneous) (METOX2s)
   hydrogen peroxide + L-methionine -> water + L-methionine (R)-S-oxide  (cytosol)
   Genes: GAP